1033730.6 (emmamglass/ProbioticsAndWomensHealth): Chloroalkane and chloroalkene degradation
Organism: Aeromicrobium massiliense JC14
5 reactions and 13 genes.
The model file names no subsystems; reactions are grouped by the subsystem or pathway that their identifiers have in BiGG, VMH, KEGG or MetaCyc, so a group may be only a fragment of its pathway.
Gene identifiers with a prefix, such as geo:Geob_2455, appear to be sequence matches in KEGG and can belong to other species.

reaction | equation | compartment | EC | gene rule | PMID
Reduced Ferredoxin:Acetylene Oxidoreductase (Atp-Hydrolysing) | Ethyne + H2O + ATP + H+ + Reducedferredoxin <-> Ethylene + ADP + Phosphate + Oxidizedferredoxin | cytosol | 1.18.6.1 | geo:Geob_2455 or rsq:Rsph17025_0774 | -
Chloroacetaldehyde:NAD+ oxidoreductase | 2-Chloroethanal + H2O + NAD <-> Chloroacetic acid + NADH + 2 H+ | cytosol | 1.2.1.-, 1.2.1.3 | aez:C3E78_06045 | -
cis-3-Chloro-2-propene-1-ol:NAD+ oxidoreductase | cis-3-Chloro-2-propene-1-ol + NAD <-> NADH + H+ + cis-3-Chloroallyl aldehyde | cytosol | 1.1.1.1 | hma:pNG7278 or sala:ESZ53_01825 or bxe:Bxe_B2518 or mtua:CSH63_14830 or ret:RHE_CH00460 or mdx:BTO20_12475 or tvo:TVG1348694 or atu:Atu1595 or msm:MSMEG_6616 | -
rxn06890 | cis-3-Chloroallyl aldehyde + H2O -> cis-3-Chloroacrylic acid + 3 H+ | cytosol | 1.2.1.3 | aez:C3E78_06045 | -
ethylene oxide hydrolase | 1,2-Ethanediol -> Ethylene oxide + H2O | cytosol | 3.3.2.10 | tbh:Tbon_07320 | -